1196162.3 (emmamglass/PATHGENN): Exchange and demand reactions
Organism: Listeria monocytogenes serotype 4b str. 10-0809
43 reactions.

Boundary reactions, extracellular, both ways: Cl-; Ca2+; Riboflavin; Na+; L-Tyrosine; Cytosine; L-Isoleucine; L-Proline; L-Glutamate; Folate; Pyridoxol; K+; L-Methionine; Co2+; L-Aspartate; Phosphate; Thyminose; Mg; L-Histidine; Mn2+; Nicotinamide; HYXN; L-Leucine; BIOT; PAN; L-Tryptophan; L-Lysine; Fe2+; L-Alanine; L-Arginine; L-Asparagine; L-Cysteine; L-Glutamine; Glycine; L-Phenylalanine; L-Serine; L-Threonine; L-Valine; D-Glucose.
Boundary reactions, cytosol, both ways: H2O2; Sulfite; N2.
Boundary reactions, cytosol, leaves the system: Biomass.